Metabolic pathways - Aeromonas veronii TH0426 (part 8 of 9)
KEGG pathway avo01100
Organism: Aeromonas veronii TH0426 (Prokaryotes > Bacteria > other Gammaproteobacteria > Aeromonas)
Projected from a reference pathway through KEGG orthologs, so not all of it need apply to this organism.

Further reactions
* 2-Polyprenyl-3-methyl-6-methoxy-1,4-benzoquinone <=> 2-Polyprenyl-3-methyl-5-hydroxy-6-methoxy-1,4-benzoquinone. 2-Polyprenyl-3-methyl-6-methoxy-1,4-benzoquinone + Reduced acceptor + Oxygen <=> 2-Polyprenyl-3-methyl-5-hydroxy-6-methoxy-1,4-benzoquinone + Acceptor + H2O (R08775, EC 1.14.13.-). Catalysed by 3-demethoxyubiquinol 3-hydroxylase: ubiF.
* Links Ubiquinol and Ubiquinone. 2 Ubiquinol + Oxygen + 4 H+ <=> 2 Ubiquinone + 2 H2O + 4 H+ (R11325, EC 7.1.1.7). Catalysed by cytochrome bd ubiquinol oxidase subunit I: AMS64_04465, AMS64_12515; cytochrome bd ubiquinol oxidase subunit II: AMS64_04470, AMS64_12510.
* meso-2,6-Diaminoheptanedioate <=> UDP-N-acetylmuramoyl-L-alanyl-gamma-D-glutamyl-meso-2,6-diaminopimelate. ATP + UDP-N-acetylmuramoyl-L-alanyl-D-glutamate + meso-2,6-Diaminoheptanedioate <=> ADP + Orthophosphate + UDP-N-acetylmuramoyl-L-alanyl-gamma-D-glutamyl-meso-2,6-diaminopimelate (R02788, EC 6.3.2.13). Catalysed by UDP-N-acetylmuramoyl-L-alanyl-D-glutamate--2,6-diaminopimelate ligase: murE (AMS64_03225).
* UDP-N-acetylmuramoyl-L-alanyl-gamma-D-glutamyl-meso-2,6-diaminopimelate <=> UDP-N-acetylmuramoyl-L-alanyl-D-glutamyl-6-carboxy-L-lysyl-D-alanyl-D-alanine. ATP + UDP-N-acetylmuramoyl-L-alanyl-gamma-D-glutamyl-meso-2,6-diaminopimelate + D-Alanyl-D-alanine <=> ADP + Orthophosphate + UDP-N-acetylmuramoyl-L-alanyl-D-glutamyl-6-carboxy-L-lysyl-D-alanyl-D-alanine (R04617, EC 6.3.2.10). Catalysed by UDP-N-acetylmuramoyl-tripeptide--D-alanyl-D-alanine ligase: murF (AMS64_03230).
* UDP-N-acetylmuramoyl-L-alanyl-D-glutamyl-6-carboxy-L-lysyl-D-alanyl-D-alanine <=> Undecaprenyl-diphospho-N-acetylmuramoyl-L-alanyl-D-glutamyl-meso-2,6-diaminopimeloyl-D-alanyl-D-alanine. UDP-N-acetylmuramoyl-L-alanyl-D-glutamyl-6-carboxy-L-lysyl-D-alanyl-D-alanine + di-trans,poly-cis-Undecaprenyl phosphate <=> UMP + Undecaprenyl-diphospho-N-acetylmuramoyl-L-alanyl-D-glutamyl-meso-2,6-diaminopimeloyl-D-alanyl-D-alanine (R05630, EC 2.7.8.13). Catalysed by phospho-N-acetylmuramoyl-pentapeptide-transferase: AMS64_03235.
* Undecaprenyl-diphospho-N-acetylmuramoyl-L-alanyl-D-glutamyl-meso-2,6-diaminopimeloyl-D-alanyl-D-alanine <=> Undecaprenyl-diphospho-N-acetylmuramoyl-(N-acetylglucosamine)-L-alanyl-D-glutamyl-meso-2,6-diaminopimeloyl-D-alanyl-D-alanine. Undecaprenyl-diphospho-N-acetylmuramoyl-L-alanyl-D-glutamyl-meso-2,6-diaminopimeloyl-D-alanyl-D-alanine + UDP-N-acetyl-alpha-D-glucosamine <=> Undecaprenyl-diphospho-N-acetylmuramoyl-(N-acetylglucosamine)-L-alanyl-D-glutamyl-meso-2,6-diaminopimeloyl-D-alanyl-D-alanine + UDP (R05032, EC 2.4.1.227). Catalysed by UDP-N-acetylglucosamine--N-acetylmuramyl-(pentapeptide) pyrophosphoryl-undecaprenol N-acetylglucosamine transferase: murG (AMS64_03250).
* UDP-glucose <=> D-Glucose 1-phosphate. UDP-glucose + H2O <=> UMP + D-Glucose 1-phosphate (R00287, EC 3.6.1.9). Catalysed by nucleoside triphosphate diphosphatase: mazG.
* Sucrose <=> D-Glucose + D-Fructose. Sucrose + H2O <=> D-Fructose + D-Glucose (R00801, EC 3.2.1.20, 3.2.1.26). Catalysed by alpha-glucosidase: AMS64_01640; beta-fructofuranosidase: AMS64_16475.
* alpha,alpha'-Trehalose 6-phosphate <=> D-Glucose. H2O + alpha,alpha'-Trehalose 6-phosphate <=> D-Glucose + D-Glucose 6-phosphate (R00837, EC 3.2.1.93). Catalysed by trehalose-6-phosphate hydrolase: AMS64_03655.
* O-Succinyl-L-homoserine <=> 2-Oxobutanoate. O-Succinyl-L-homoserine + H2O <=> 2-Oxobutanoate + Succinate + Ammonia (R00999, EC 2.5.1.48). Catalysed by cystathionine gamma-synthase: AMS64_20720.
* O-Succinyl-L-homoserine <=> L-Homocysteine. O-Succinyl-L-homoserine + Hydrogen sulfide <=> L-Homocysteine + Succinate (R01288, EC 2.5.1.48). Catalysed by cystathionine gamma-synthase: AMS64_20720.
* (Indol-3-yl)acetamide <=> Indole-3-acetate. (Indol-3-yl)acetamide + H2O <=> Indole-3-acetate + Ammonia (R03096, EC 3.5.1.4). Catalysed by amidase: AMS64_05175.
* 3-Hydroxyanthranilate <=> Cinnavalininate. 2 3-Hydroxyanthranilate + 4 Oxygen <=> Cinnavalininate + 2 Superoxide + 2 Hydrogen peroxide + 2 H+ (R02670, EC 1.11.1.21, 1.11.1.6). Catalysed by catalase: AMS64_02315; catalase-peroxidase: AMS64_02265, AMS64_13970.
* Nicotinate D-ribonucleotide <=> Nicotinate. Nicotinate D-ribonucleotide + Diphosphate + ADP + Orthophosphate <=> Nicotinate + 5-Phospho-alpha-D-ribose 1-diphosphate + ATP + H2O + H+ (R01724, EC 6.3.4.21). Catalysed by nicotinate phosphoribosyltransferase: AMS64_22600.
* Nicotinate <=> Nicotinamide. Nicotinamide + H2O <=> Nicotinate + Ammonia (R01268, EC 3.5.1.19). Catalysed by nicotinamidase/pyrazinamidase: AMS64_22595.
* Nicotinate D-ribonucleotide <=> Deamino-NAD+. Deamino-NAD+ + H2O <=> AMP + Nicotinate D-ribonucleotide (R03004, EC 3.6.1.22, 3.6.1.9). Catalysed by NAD+ diphosphatase: nudC (AMS64_05360); nucleoside triphosphate diphosphatase: mazG.
* Nicotinate D-ribonucleotide <=> Nicotinate D-ribonucleoside. Nicotinate D-ribonucleotide + H2O <=> Nicotinate D-ribonucleoside + Orthophosphate (R03346, EC 3.1.3.5). Catalysed by 5'-nucleotidase: AMS64_06790, AMS64_08580; 5'-nucleotidase: AMS64_14640; 5'/3'-nucleotidase: AMS64_05125; 5'-nucleotidase / UDP-sugar diphosphatase: ushA.
* Nicotinate D-ribonucleoside <=> Nicotinate. Nicotinate D-ribonucleoside + Orthophosphate <=> Nicotinate + alpha-D-Ribose 1-phosphate + H+ (R02295, EC 2.4.2.1). Catalysed by purine-nucleoside phosphorylase: deoD.
* NAD+ <=> NADP+. ATP + NAD+ <=> ADP + NADP+ (R00104, EC 2.7.1.23). Catalysed by NAD+ kinase: ppnK (AMS64_16510).
* NAD+ <=> Nicotinamide. NAD+ + Histone N6-acetyl-L-lysine + H2O <=> Nicotinamide + Histone-L-lysine + O-Acetyl-ADP-ribose + H+ (R10633, EC 2.3.1.286). Catalysed by NAD-dependent protein deacetylase/lipoamidase: AMS64_09360, AMS64_14450.
* NAD+ <=> Nicotinamide. NAD+ + Protein N6-acetyl-L-lysine + H2O <=> Nicotinamide + Protein lysine + O-Acetyl-ADP-ribose + H+ (R10634, EC 2.3.1.286). Catalysed by NAD-dependent protein deacetylase/lipoamidase: AMS64_09360, AMS64_14450.
* NAD+ <=> NADP+. NADPH + NAD+ + H+ <=> NADP+ + NADH + H+ (R13176, EC 7.1.1.1). Catalysed by proton-translocating NAD(P)+ transhydrogenase subunit alpha: pntA (AMS64_22180); proton-translocating NAD(P)+ transhydrogenase subunit beta: pntB (AMS64_22175).
* dGDP <=> dGTP. dGTP + Pyruvate <=> dGDP + Phosphoenolpyruvate (R01858, EC 2.7.1.40). Catalysed by pyruvate kinase: AMS64_07265, AMS64_17140.
* dGDP <=> dGMP. ATP + dGMP <=> ADP + dGDP (R02090, EC 2.7.4.8). Catalysed by guanylate kinase: AMS64_00255.
* dCDP <=> dCMP. ATP + dCMP <=> ADP + dCDP (R01665, EC 2.7.4.25). Catalysed by CMP/dCMP kinase: AMS64_14300.
* Links Enzyme N6-(lipoyl)lysine + 4-Methyl-2-oxopentanoate and [Dihydrolipoyllysine-residue (2-methylpropanoyl)transferase] S-(3-methylbutanoyl)dihydrolipoyllysine. 4-Methyl-2-oxopentanoate + Enzyme N6-(lipoyl)lysine <=> [Dihydrolipoyllysine-residue (2-methylpropanoyl)transferase] S-(3-methylbutanoyl)dihydrolipoyllysine + CO2 (R01702, EC 1.2.4.4). Catalysed by 2-oxoisovalerate dehydrogenase E1 component subunit alpha: AMS64_15925; 2-oxoisovalerate dehydrogenase E1 component subunit beta: AMS64_15920.
* L-Alanine <=> Pyruvate. L-Alanine + NAD+ + H2O <=> Pyruvate + Ammonia + NADH + H+ (R00396, EC 1.4.1.1). Catalysed by alanine dehydrogenase: AMS64_11150.
* L-Alanine <=> D-Alanine (R00401, EC 5.1.1.1). Catalysed by alanine racemase: alr (AMS64_05790).
* Formate <=> CO2. Formate + NAD+ <=> H+ + CO2 + NADH (R00519, EC 1.17.1.9). Catalysed by formate dehydrogenase major subunit: AMS64_07175, AMS64_13660; formate dehydrogenase iron-sulfur subunit: AMS64_07180; formate dehydrogenase subunit gamma: AMS64_07185.
* L-Citrulline <=> L-Arginine. L-Arginine + H2O <=> L-Citrulline + Ammonia (R00552, EC 3.5.3.6). Catalysed by arginine deiminase: AMS64_22255.
* 4-Guanidinobutanamide <=> 4-Guanidinobutanoate. 4-Guanidinobutanamide + H2O <=> 4-Guanidinobutanoate + Ammonia (R03180, EC 3.5.1.4). Catalysed by amidase: AMS64_05175.
* L-Arginine <=> D-Arginine (R00567, EC 5.1.1.10). Catalysed by amino-acid racemase: AMS64_05065; amino-acid racemase: AMS64_12735.
* 4-Guanidinobutanal <=> 4-Guanidinobutanoate. 4-Guanidinobutanal + NAD+ + H2O <=> 4-Guanidinobutanoate + NADH + H+ (R03177, EC 1.2.1.54). Catalysed by 4-guanidinobutyraldehyde dehydrogenase / NAD-dependent aldehyde dehydrogenase: AMS64_22450.
* Indole <=> L-Tryptophan. L-Tryptophan + H2O <=> Indole + Pyruvate + Ammonia (R00673, EC 4.1.99.1). Catalysed by tryptophanase: tnaA (AMS64_10185).
* Indole <=> L-Tryptophan. L-Serine + Indole <=> L-Tryptophan + H2O (R00674, EC 4.2.1.20). Catalysed by tryptophan synthase alpha chain: AMS64_16900; tryptophan synthase beta chain: AMS64_16895.
* Pyridoxal phosphate <=> Pyridoxamine phosphate. Pyridoxamine phosphate + H2O + Oxygen <=> Pyridoxal phosphate + Ammonia + Hydrogen peroxide (R00277, EC 1.4.3.5). Catalysed by pyridoxamine 5'-phosphate oxidase: AMS64_07550.
* Pyridoxamine phosphate <=> Pyridoxamine. ATP + Pyridoxamine <=> ADP + Pyridoxamine phosphate (R02493, EC 2.7.1.35). Catalysed by pyridoxine kinase: AMS64_08205, AMS64_17755.
* D-Gluconic acid <=> 6-Phospho-D-gluconate. ATP + D-Gluconic acid <=> ADP + 6-Phospho-D-gluconate (R01737, EC 2.7.1.12). Catalysed by gluconokinase: idnK (AMS64_01850).
* O-Phospho-L-serine <=> L-Cysteine. O-Phospho-L-serine + Hydrogen sulfide <=> L-Cysteine + Orthophosphate (R07274, EC 2.5.1.47). Catalysed by cysteine synthase: AMS64_17180.
* Thiamine <=> Thiamin monophosphate. ATP + Thiamine <=> ADP + Thiamin monophosphate (R02134, EC 2.7.1.89). Catalysed by thiamine kinase: AMS64_15250.
* Thymine <=> Thymidine. Thymidine + Orthophosphate <=> Thymine + 2-Deoxy-D-ribose 1-phosphate (R01570, EC 2.4.2.2, 2.4.2.4). Catalysed by thymidine phosphorylase: AMS64_20095; purine/pyrimidine-nucleoside phosphorylase: AMS64_08855.
* Thymidine <=> dTMP. ATP + Thymidine <=> ADP + dTMP (R01567, EC 2.7.1.21). Catalysed by thymidine kinase: AMS64_14230.
* dTTP <=> dTMP. dTTP + H2O <=> dTMP + Diphosphate (R11323, EC 3.6.1.9, 3.6.1.-). Catalysed by nucleoside triphosphate diphosphatase: mazG; nucleoside triphosphate pyrophosphatase: AMS64_21340.
* dTMP <=> Thymine. dTMP + H2O <=> Thymine + 2-Deoxy-D-ribose 1-phosphate (R12956, EC 3.2.2.10). Catalysed by pyrimidine/purine-5'-nucleotide nucleosidase: AMS64_18140.
* Thymidine <=> dTMP. dTMP + H2O <=> Thymidine + Orthophosphate (R01569, EC 3.1.3.5, 3.1.3.89, 3.1.3.-). Catalysed by 5'-nucleotidase: AMS64_06790, AMS64_08580; 5'-nucleotidase: AMS64_14640; 5'/3'-nucleotidase: AMS64_05125; 5'-deoxynucleotidase: AMS64_10865; pyrimidine 5'-nucleotidase: AMS64_08470; 5'-nucleotidase / UDP-sugar diphosphatase: ushA.
* 7,8-Diaminononanoate <=> 8-Amino-7-(carboxyamino)nonanoate. 7,8-Diaminononanoate + CO2 <=> 8-Amino-7-(carboxyamino)nonanoate (R12933, EC 6.3.3.3). Catalysed by dethiobiotin synthetase: bioD.
* 3-Hydroxypimeloyl-CoA <=> 3-Oxopimeloyl-CoA. 3-Hydroxypimeloyl-CoA + NAD+ <=> 3-Oxopimeloyl-CoA + NADH + H+ (R05305, EC 1.1.1.35). Catalysed by 3-hydroxyacyl-CoA dehydrogenase / enoyl-CoA hydratase / 3-hydroxybutyryl-CoA epimerase: fadJ; 3-hydroxyacyl-CoA dehydrogenase / enoyl-CoA hydratase / 3-hydroxybutyryl-CoA epimerase / enoyl-CoA isomerase: fadB.
* 3-Oxopimeloyl-CoA <=> Glutaryl-CoA. 3-Oxopimeloyl-CoA + CoA <=> Glutaryl-CoA + Acetyl-CoA (R05586, EC 2.3.1.16). Catalysed by acetyl-CoA acyltransferase: fadA, AMS64_10005.
* Biotin <=> Biotinyl-5'-AMP. ATP + Biotin <=> Diphosphate + Biotinyl-5'-AMP (R01074, EC 6.3.4.15). Catalysed by BirA family transcriptional regulator, biotin operon repressor / biotin---[acetyl-CoA-carboxylase] ligase: AMS64_21800.
* Biotinyl-5'-AMP <=> Holo-[carboxylase]. Biotinyl-5'-AMP + Apo-[carboxylase] <=> AMP + Holo-[carboxylase] (R05145, EC 6.3.4.15). Catalysed by BirA family transcriptional regulator, biotin operon repressor / biotin---[acetyl-CoA-carboxylase] ligase: AMS64_21800.
* HCO3- <=> CO2. HCO3- + H+ <=> CO2 + H2O (R10092, EC 4.2.1.1). Catalysed by carbonic anhydrase: AMS64_21490; carbonic anhydrase: AMS64_05630.
* Starch <=> Dextrin. Starch <=> Dextrin + Maltose (R02112, EC 3.2.1.1, 3.2.1.133). Catalysed by alpha-amylase: AMS64_09295, AMS64_17695; cyclomaltodextrinase / maltogenic alpha-amylase / neopullulanase: AMS64_03765.
* Cyclomaltodextrin <=> Maltodextrin. Cyclomaltodextrin + H2O <=> Maltodextrin (R03122, EC 3.2.1.54). Catalysed by cyclomaltodextrinase / maltogenic alpha-amylase / neopullulanase: AMS64_03765.
* Maltodextrin <=> Maltose. Maltodextrin + H2O <=> Maltose (R11262, EC 3.2.1.1, 3.2.1.133). Catalysed by alpha-amylase: AMS64_09295, AMS64_17695; cyclomaltodextrinase / maltogenic alpha-amylase / neopullulanase: AMS64_03765.
* Maltose <=> D-Glucose. Maltose + H2O <=> 2 D-Glucose (R00028, EC 3.2.1.20). Catalysed by alpha-glucosidase: AMS64_01640.
* Maltose <=> D-Glucose. Amylose + n D-Glucose <=> n Maltose (R05196, EC 2.4.1.25). Catalysed by 4-alpha-glucanotransferase: AMS64_04645.
* Tetrahydrobiopterin <=> 4a-Hydroxytetrahydrobiopterin. L-Phenylalanine + Tetrahydrobiopterin + Oxygen <=> L-Tyrosine + 4a-Hydroxytetrahydrobiopterin (R07211, EC 1.14.16.1). Catalysed by phenylalanine-4-hydroxylase: phhA.
* 4a-Hydroxytetrahydrobiopterin <=> Dihydrobiopterin. 4a-Hydroxytetrahydrobiopterin <=> Dihydrobiopterin + H2O (R04734, EC 4.2.1.96). Catalysed by 4a-hydroxytetrahydrobiopterin dehydratase: AMS64_08005.
* Tetrahydrobiopterin <=> 7,8-Dihydrobiopterin. Tetrahydrobiopterin + NADP+ <=> 7,8-Dihydrobiopterin + NADPH + H+ (R11765, EC 1.5.1.3). Catalysed by dihydrofolate reductase: AMS64_06065.
* Reduced FMN <=> FMN. Reduced FMN + NADP+ <=> FMN + NADPH + H+ (R05706, EC 1.5.1.38). Catalysed by FMN reductase (NADPH): AMS64_14335.
* Reduced FMN <=> Prenylated FMNH2. Dimethylallyl phosphate + Reduced FMN <=> Prenylated FMNH2 + Orthophosphate (R11225, EC 2.5.1.129). Catalysed by flavin prenyltransferase: AMS64_04900.
* S-(Hydroxymethyl)glutathione <=> S-Formylglutathione. S-(Hydroxymethyl)glutathione + NAD+ <=> S-Formylglutathione + NADH + H+ (R06983, EC 1.1.1.284). Catalysed by S-(hydroxymethyl)glutathione dehydrogenase / alcohol dehydrogenase: AMS64_00040.
* S-Formylglutathione <=> Formate. S-Formylglutathione + H2O <=> Formate + Glutathione (R00527, EC 3.1.2.12). Catalysed by S-formylglutathione hydrolase: AMS64_00045.
* Trimethylamine <=> Trimethylamine N-oxide. Trimethylamine + 2 Ferricytochrome c + H2O <=> Trimethylamine N-oxide + 2 Ferrocytochrome c + 2 H+ (R02560, EC 1.7.2.3). Catalysed by trimethylamine-N-oxide reductase (cytochrome c): AMS64_18965; trimethylamine-N-oxide reductase (cytochrome c): AMS64_21855.
* (GalNAc)2 (GlcA)1 (S)2 <=> DWA-2. G12336 + H2O <=> DWA-2 + N-Acetylgalactosamine 4-sulfate (R07825, EC 3.2.1.35). Catalysed by hyaluronoglucosaminidase: AMS64_16320.
* Molybdoenzyme molybdenum cofactor <=> Guanylyl molybdenum cofactor. Molybdoenzyme molybdenum cofactor + GTP <=> Guanylyl molybdenum cofactor + Diphosphate (R11581, EC 2.7.7.77). Catalysed by molybdenum cofactor guanylyltransferase: AMS64_07110.
* Molybdoenzyme molybdenum cofactor <=> Cytidylyl molybdenum cofactor. Molybdoenzyme molybdenum cofactor + CTP <=> Cytidylyl molybdenum cofactor + Diphosphate (R11582, EC 2.7.7.76). Catalysed by molybdenum cofactor cytidylyltransferase: AMS64_08980.
* Ureidoacrylate <=> Aminoacrylate. Ureidoacrylate + H2O <=> Aminoacrylate + Carbamate (R09980, EC 3.5.1.110). Catalysed by ureidoacrylate peracid hydrolase: AMS64_06325.
* Propanoate <=> Propanoyl-CoA. ATP + Propanoate + CoA <=> AMP + Diphosphate + Propanoyl-CoA (R00925, EC 6.2.1.1). Catalysed by acetyl-CoA synthetase: AMS64_18990.
* Propanoate <=> Propanoyl phosphate. ATP + Propanoate <=> ADP + Propanoyl phosphate (R01353, EC 2.7.2.1, 2.7.2.15). Catalysed by acetate kinase: AMS64_05080, AMS64_19570; propionate kinase: AMS64_07500.
* D-Tagatose 6-phosphate <=> D-Tagatose 1,6-bisphosphate. D-Tagatose 6-phosphate + ATP <=> D-Tagatose 1,6-bisphosphate + ADP (R03236, EC 2.7.1.11). Catalysed by 6-phosphofructokinase 1: AMS64_08865.
* D-Tagatose 6-phosphate <=> D-Tagatose 1,6-bisphosphate. CTP + D-Tagatose 6-phosphate <=> CDP + D-Tagatose 1,6-bisphosphate (R03237, EC 2.7.1.11). Catalysed by 6-phosphofructokinase 1: AMS64_08865.
* D-Tagatose 6-phosphate <=> D-Tagatose 1,6-bisphosphate. UTP + D-Tagatose 6-phosphate <=> UDP + D-Tagatose 1,6-bisphosphate (R03238, EC 2.7.1.11). Catalysed by 6-phosphofructokinase 1: AMS64_08865.
* D-Tagatose 6-phosphate <=> D-Tagatose 1,6-bisphosphate. ITP + D-Tagatose 6-phosphate <=> IDP + D-Tagatose 1,6-bisphosphate (R03239, EC 2.7.1.11). Catalysed by 6-phosphofructokinase 1: AMS64_08865.
* myo-Inositol 4-phosphate <=> myo-Inositol. myo-Inositol 4-phosphate + H2O <=> myo-Inositol + Orthophosphate (R01186, EC 3.1.3.25). Catalysed by myo-inositol-1(or 4)-monophosphatase: AMS64_15010.
* Glycerone <=> Glycerone phosphate. Phosphoenolpyruvate + Glycerone <=> Pyruvate + Glycerone phosphate (R01012, EC 2.7.1.121). Catalysed by phosphoenolpyruvate---glycerone phosphotransferase subunit DhaK: AMS64_20995; phosphoenolpyruvate---glycerone phosphotransferase subunit DhaL: AMS64_21000; phosphoenolpyruvate---glycerone phosphotransferase subunit DhaM: AMS64_21005.
* Glycerone <=> Glycerol. Glycerol + NAD+ <=> Glycerone + NADH + H+ (R01034, EC 1.1.1.6). Catalysed by glycerol dehydrogenase: AMS64_08210, gldA (AMS64_21010).
* Agmatine <=> N-Carbamoylputrescine. Agmatine + H2O <=> N-Carbamoylputrescine + Ammonia (R01416, EC 3.5.3.12). Catalysed by agmatine deiminase: AMS64_05170.
* 4-Aminobutyraldehyde <=> 4-Aminobutanoate. 4-Aminobutyraldehyde + NAD+ + H2O <=> 4-Aminobutanoate + NADH + H+ (R02549, EC 1.2.1.-). Catalysed by 4-guanidinobutyraldehyde dehydrogenase / NAD-dependent aldehyde dehydrogenase: AMS64_22450.
* Putrescine <=> 4-Aminobutyraldehyde. Putrescine + Pyruvate <=> 4-Aminobutyraldehyde + L-Alanine (R08714, EC 2.6.1.113). Catalysed by putrescine---pyruvate transaminase: AMS64_01690.
* Spermidine <=> 1,3-Diaminopropane + 4-Aminobutyraldehyde. Spermidine + Oxygen + H2O <=> 1,3-Diaminopropane + 4-Aminobutyraldehyde + Hydrogen peroxide (R01914, EC 1.5.99.6). Catalysed by spermidine dehydrogenase: AMS64_12895.
* Spermidine <=> 1,3-Diaminopropane + 4-Aminobutyraldehyde. Spermidine + Acceptor + H2O <=> 1,3-Diaminopropane + 4-Aminobutyraldehyde + Reduced acceptor (R01915, EC 1.5.99.6). Catalysed by spermidine dehydrogenase: AMS64_12895.
* 3,4-Dihydroxymandelaldehyde <=> 3,4-Dihydroxyphenylethyleneglycol. 3,4-Dihydroxyphenylethyleneglycol + NAD+ <=> 3,4-Dihydroxymandelaldehyde + NADH + H+ (R04880, EC 1.1.1.1). Catalysed by S-(hydroxymethyl)glutathione dehydrogenase / alcohol dehydrogenase: AMS64_00040; acetaldehyde dehydrogenase / alcohol dehydrogenase: AMS64_12775; alcohol dehydrogenase: AMS64_16375.
* Creatinine <=> N-Methylhydantoin. Creatinine + H2O <=> N-Methylhydantoin + Ammonia (R02922, EC 3.5.4.21). Catalysed by cytosine/creatinine deaminase: AMS64_00670.
* L-Glutamate 5-semialdehyde <=> L-Glutamate. L-Glutamate 5-semialdehyde + NAD+ + H2O <=> L-Glutamate + NADH + H+ (R00245, EC 1.2.1.88). Catalysed by RHH-type transcriptional regulator, proline utilization regulon repressor / proline dehydrogenase / delta 1-pyrroline-5-carboxylate dehydrogenase: AMS64_05355.
* 3'-Phosphoadenylyl sulfate <=> Adenylyl sulfate. 3'-Phosphoadenylyl sulfate + H2O <=> Adenylyl sulfate + Orthophosphate (R00508, EC 3.1.3.7). Catalysed by 3'(2'), 5'-bisphosphate nucleotidase: AMS64_05505, AMS64_20695.
* Lactose <=> alpha-D-Glucose + D-Galactose. Lactose + H2O <=> alpha-D-Glucose + D-Galactose (R01678, EC 3.2.1.23). Catalysed by beta-galactosidase: lacZ (AMS64_01600); evolved beta-galactosidase subunit alpha: ebgA (AMS64_00085); evolved beta-galactosidase subunit beta: ebgC (AMS64_00080).
* Raffinose <=> Sucrose. Raffinose + H2O <=> D-Galactose + Sucrose (R01103, EC 3.2.1.22). Catalysed by alpha-galactosidase: AMS64_10165.
* Raffinose <=> Melibiose. Raffinose + H2O <=> Melibiose + D-Fructose (R02410, EC 3.2.1.26). Catalysed by beta-fructofuranosidase: AMS64_16475.
* Melibiose <=> D-Glucose. Melibiose + H2O <=> D-Galactose + D-Glucose (R01101, EC 3.2.1.22). Catalysed by alpha-galactosidase: AMS64_10165.
* Stachyose <=> D-Gal alpha 1->6D-Gal alpha 1->6D-Glucose. Stachyose + H2O <=> D-Gal alpha 1->6D-Gal alpha 1->6D-Glucose + D-Fructose (R03635, EC 3.2.1.26). Catalysed by beta-fructofuranosidase: AMS64_16475.
* D-Gal alpha 1->6D-Gal alpha 1->6D-Glucose <=> D-Galactose. D-Gal alpha 1->6D-Gal alpha 1->6D-Glucose + H2O <=> D-Galactose + Melibiose (R05549, EC 3.2.1.22). Catalysed by alpha-galactosidase: AMS64_10165.
* Raffinose <=> Stachyose. Stachyose + H2O <=> Raffinose + D-Galactose (R03634, EC 3.2.1.22). Catalysed by alpha-galactosidase: AMS64_10165.
* sn-Glycerol 3-phosphate <=> Glycerone phosphate. sn-Glycerol 3-phosphate + NAD+ <=> Glycerone phosphate + NADH + H+ (R00842, EC 1.1.1.94). Catalysed by glycerol-3-phosphate dehydrogenase (NAD(P)+): AMS64_01895.
* sn-Glycerol 3-phosphate <=> Glycerone phosphate. sn-Glycerol 3-phosphate + NADP+ <=> Glycerone phosphate + NADPH + H+ (R00844, EC 1.1.1.94). Catalysed by glycerol-3-phosphate dehydrogenase (NAD(P)+): AMS64_01895.
* sn-Glycerol 3-phosphate <=> Glycerol. ATP + Glycerol <=> ADP + sn-Glycerol 3-phosphate (R00847, EC 2.7.1.30). Catalysed by glycerol kinase: glpK (AMS64_12425).
* sn-Glycerol 3-phosphate <=> Glycerone phosphate. sn-Glycerol 3-phosphate + FAD <=> Glycerone phosphate + FADH2 (R00848, EC 1.1.5.3). Catalysed by glycerol-3-phosphate dehydrogenase: AMS64_08385, glpD (AMS64_12405); glycerol-3-phosphate dehydrogenase subunit B: AMS64_08380; glycerol-3-phosphate dehydrogenase subunit C: glpC (AMS64_08375).
* sn-Glycerol 3-phosphate <=> 1-Acyl-sn-glycerol 3-phosphate. Acyl phosphate + sn-Glycerol 3-phosphate <=> 1-Acyl-sn-glycerol 3-phosphate + Orthophosphate (R12241, EC 2.3.1.275). Catalysed by acyl phosphate:glycerol-3-phosphate acyltransferase: AMS64_03435.
* 1,2-Diacyl-sn-glycerol <=> Phosphatidate. ATP + 1,2-Diacyl-sn-glycerol <=> ADP + Phosphatidate (R02240, EC 2.7.1.107). Catalysed by diacylglycerol kinase (ATP): AMS64_12695.
* N-Acetyl-D-glucosamine 6-phosphate <=> D-Glucosamine 6-phosphate. N-Acetyl-D-glucosamine 6-phosphate + H2O <=> D-Glucosamine 6-phosphate + Acetate (R02059, EC 3.5.1.25). Catalysed by N-acetylglucosamine-6-phosphate deacetylase: nagA (AMS64_16125).
* 1-Aminocyclopropane-1-carboxylate <=> 2-Oxobutanoate. 1-Aminocyclopropane-1-carboxylate + H2O <=> 2-Oxobutanoate + Ammonia (R00997, EC 3.5.99.7). Catalysed by 1-aminocyclopropane-1-carboxylate deaminase: AMS64_21445.
* Lactosylceramide <=> Globotriaosylceramide. H2O + Globotriaosylceramide <=> D-Galactose + Lactosylceramide (R05961, EC 3.2.1.22). Catalysed by alpha-galactosidase: AMS64_10165.
* Globotriaosylceramide <=> Globoside. H2O + Globoside <=> N-Acetyl-D-galactosamine + Globotriaosylceramide (R05963, EC 3.2.1.52). Catalysed by hexosaminidase: AMS64_06995, AMS64_16110.
* GM3 <=> GM2. GM2 + H2O <=> GM3 + N-Acetyl-D-galactosamine (R06004, EC 3.2.1.52). Catalysed by hexosaminidase: AMS64_06995, AMS64_16110.
* CDP-diacylglycerol <=> Phosphatidylglycerophosphate. CDP-diacylglycerol + sn-Glycerol 3-phosphate <=> CMP + Phosphatidylglycerophosphate (R01801, EC 2.7.8.5). Catalysed by CDP-diacylglycerol---glycerol-3-phosphate 3-phosphatidyltransferase: AMS64_12325.
* Phosphatidylglycerophosphate <=> Phosphatidylglycerol. Phosphatidylglycerophosphate + H2O <=> Phosphatidylglycerol + Orthophosphate (R02029, EC 3.1.3.27). Catalysed by phosphatidylglycerophosphatase A: AMS64_18885; phosphatidylglycerophosphatase B: AMS64_11545.
* Cardiolipin <=> Phosphatidylglycerol. 2 Phosphatidylglycerol <=> Cardiolipin + Glycerol (R07390, EC 2.7.8.-). Catalysed by cardiolipin synthase A/B: cls (AMS64_13230).
* Cardiolipin <=> Phosphatidylglycerol. Phosphatidylglycerol + Phosphatidylethanolamine <=> Cardiolipin + Ethanolamine (R11062, EC 2.7.8.-). Catalysed by cardiolipin synthase C: AMS64_21580.
* D-Glucose 6-phosphate <=> D-Glucose. ATP + D-Glucose <=> ADP + D-Glucose 6-phosphate (R00299, EC 2.7.1.2). Catalysed by glucokinase: glk.
* D-Glucose 6-phosphate <=> D-Fructose 6-phosphate (R00771, EC 5.3.1.9). Catalysed by glucose-6-phosphate isomerase: pgi; glucose-6-phosphate isomerase, archaeal: AMS64_09215.
* Lactosylceramide <=> Glucosylceramide. Lactosylceramide + H2O <=> Glucosylceramide + D-Galactose (R03355, EC 3.2.1.23). Catalysed by beta-galactosidase: lacZ.
* Lactosylceramide sulfate <=> Gangliotriaosylceramide-II3 sulfate. Gangliotriaosylceramide-II3 sulfate + H2O <=> Lactosylceramide sulfate + N-Acetyl-D-galactosamine (R12963, EC 3.2.1.52). Catalysed by hexosaminidase: AMS64_06995, AMS64_16110.
* Glutathione <=> Cys-Gly. Glutathione + H2O <=> Cys-Gly + L-Glutamate (R00494, EC 3.4.19.13). Catalysed by gamma-glutamyltranspeptidase / glutathione hydrolase: AMS64_17105.
* Cys-Gly <=> Glycine + L-Cysteine. Cys-Gly + H2O <=> L-Cysteine + Glycine (R00899, EC 3.4.11.1, 3.4.11.2, 3.4.11.23, 3.4.13.-). Catalysed by leucyl aminopeptidase: AMS64_02350, AMS64_08465; aminopeptidase N: pepN (AMS64_09520); dipeptidase D: AMS64_19300; PepB aminopeptidase: AMS64_11620, AMS64_11625.
* Glutathione <=> (5-L-Glutamyl)-L-amino acid. Glutathione + L-Amino acid <=> Cys-Gly + (5-L-Glutamyl)-L-amino acid (R01262, EC 2.3.2.2). Catalysed by gamma-glutamyltranspeptidase / glutathione hydrolase: AMS64_17105.
* Glutathione <=> R-S-Glutathione. RX + Glutathione <=> Halide + R-S-Glutathione (R03522, EC 2.5.1.18). Catalysed by glutathione S-transferase: AMS64_02250, AMS64_07555, AMS64_09405, AMS64_17700.
* R-S-Glutathione <=> R-S-Cysteinylglycine. R-S-Glutathione + H2O <=> R-S-Cysteinylglycine + L-Glutamate (R03916, EC 2.3.2.2). Catalysed by gamma-glutamyltranspeptidase / glutathione hydrolase: AMS64_17105.
* R-S-Cysteinylglycine <=> S-Substituted L-cysteine. R-S-Cysteinylglycine + H2O <=> S-Substituted L-cysteine + Glycine (R04951, EC 3.4.11.1, 3.4.11.2, 3.4.11.23, 3.4.13.-). Catalysed by leucyl aminopeptidase: AMS64_02350, AMS64_08465; aminopeptidase N: pepN; dipeptidase D: AMS64_19300; PepB aminopeptidase: AMS64_11620, AMS64_11625.
* Glutathione disulfide <=> Glutathione. 2 Glutathione + NADP+ <=> Glutathione disulfide + NADPH + H+ (R00115, EC 1.8.1.7). Catalysed by glutathione reductase (NADPH): AMS64_00335.
* Glutathione disulfide <=> Glutathione. Hydrogen peroxide + 2 Glutathione <=> Glutathione disulfide + 2 H2O (R00274, EC 1.11.1.9). Catalysed by glutathione peroxidase: AMS64_10995, AMS64_20430.
* Glutathione disulfide <=> Glutathione. 2 Glutathione + ROOH <=> Glutathione disulfide + H2O + ROH (R12578, EC 1.11.1.27). Catalysed by glutaredoxin/glutathione-dependent peroxiredoxin: AMS64_17475.
* Nitroalkane <=> Nitrite. Ethylnitronate + Oxygen + Reduced FMN <=> Acetaldehyde + Nitrite + FMN + H2O (R00025, EC 1.13.12.16). Catalysed by nitronate monooxygenase: AMS64_05270.
* 4-Hydroxy-2-oxoglutarate <=> Glyoxylate. 4-Hydroxy-2-oxoglutarate <=> Pyruvate + Glyoxylate (R00470, EC 4.1.3.42). Catalysed by 2-dehydro-3-deoxyphosphogluconate aldolase / (4S)-4-hydroxy-2-oxoglutarate aldolase: AMS64_01860.
